Glycine, serine, alanine, and threonine metabolism in Escherichia coli DEC5D
Subsystem of AGORA2 Escherichia coli DEC5D, a genome-scale metabolic model of Escherichia coli DEC5D, version 2.01. It holds 20 reactions and 34 genes.

1. aspartate kinase, irreversible (ASPKi)
   L-aspartate + ATP → 4-Phospho-L-aspartate + ADP  (cytosol)
   Genes: 868158.3.271.peg or 868158.3.4711.peg or 868158.3.5005.peg

2. aspartate-semialdehyde dehydrogenase (ASAD), EC 1.2.1.11
   L-Aspartate 4-semialdehyde + NADP+ + phosphate ⇌ 4-Phospho-L-aspartate + H+ + NADPH  (cytosol)
   Genes: 868158.3.4171_2.peg

3. choline dehydrogenase (CHOLD), EC 1.1.1.-, 1.1.1.1
   Choline + NAD+ → betaine aldehyde + H+ + NADH  (cytosol)
   Genes: BB99_RS20100 or (WP_000304427.1 or WP_001419275.1 or WP_014640535.1 or BB99_RS15160 or BB99_RS22425 or BB99_RS20010 or BB99_RS13965 or BB99_RS03325)

4. betaine-aldehyde dehydrogenase (BETALDHx), EC 1.2.1.8
   betaine aldehyde + H2O + NAD+ → glycine betaine + 2 H+ + NADH  (cytosol)
   Genes: BB99_RS20095

5. betaine-aldehyde dehydrogenase (BETALDHy), EC 1.2.1.8
   betaine aldehyde + H2O + NADP+ → glycine betaine + 2 H+ + NADPH  (cytosol)
   Genes: BB99_RS20095

6. homoserine dehydrogenase (NADH) (HSDx), EC 1.1.1.3
   L-homoserine + NAD+ ⇌ L-Aspartate 4-semialdehyde + H+ + NADH  (cytosol)
   Genes: 868158.3.271_1.peg or 868158.3.4711_1.peg

7. homoserine dehydrogenase (NADPH) (HSDy), EC 1.1.1.3
   L-homoserine + NADP+ ⇌ L-Aspartate 4-semialdehyde + H+ + NADPH  (cytosol)
   Genes: 868158.3.271.peg or 868158.3.4711.peg

8. homoserine kinase (HSK), EC 2.7.1.39
   ATP + L-homoserine → ADP + H+ + O-phosphonato-L-homoserine(2-)  (cytosol)
   Genes: 868158.3.272_6.peg

9. Threonine Synthase (THRS), EC 4.2.3.1
   H2O + O-phosphonato-L-homoserine(2-) → phosphate + L-threonine  (cytosol)
   Genes: 868158.3.273.peg

10. Threonine aldolase (THRAi)
   L-threonine → Acetaldehyde + Glycine  (cytosol)
   Genes: 868158.3.1363.peg

11. glycine-cleavage complex (GCCa), EC 1.4.4.2
   Glycine + H+ + Lipoylprotein → S-Aminomethyldihydrolipoylprotein + CO2  (cytosol)
   Genes: BB99_RS06970

12. glycine cleavage complex (GCCb), EC 2.1.2.10
   S-Aminomethyldihydrolipoylprotein + 5,6,7,8-Tetrahydrofolate → Dihydrolipolprotein + 5,10-Methylenetetrahydrofolate + Ammonium  (cytosol)
   Genes: (BB99_RS06965 and BB99_RS06960) or (BB99_RS08825 or WP_001028618.1)

13. glycine-cleavage complex (GCCc), EC 1.8.1.4
   Dihydrolipolprotein + NAD+ → H+ + Lipoylprotein + NADH  (cytosol)
   Genes: BB99_RS21260 or (BB99_RS06965 and BB99_RS06970) or (unknown gene and BB99_RS06965 and unknown gene)

14. Glycine Hydroxymethyltransferase, Reversible (GHMT2r), EC 2.1.2.1
   L-serine + 5,6,7,8-Tetrahydrofolate ⇌ Glycine + H2O + 5,10-Methylenetetrahydrofolate  (cytosol)
   Genes: 868158.3.3230.peg

15. glycine C-acetyltransferase (GLYAT), EC 2.3.1.29
   Acetyl-CoA + Glycine ⇌ L-2-amino-3-oxobutanoic acid + CoA  (cytosol)
   Genes: 868158.3.3739_5.peg or 868158.3.4427_4.peg

16. L-threonine dehydrogenase (THRD), EC 1.1.1.103
   NAD+ + L-threonine → L-2-amino-3-oxobutanoic acid + H+ + NADH  (cytosol)
   Genes: 868158.3.4426.peg

17. L-Threonine Deaminase (THRD_L), EC 4.3.1.19
   L-threonine → 2-Oxobutanoate + Ammonium  (cytosol)
   Genes: 868158.3.3875_2.peg or 868158.3.4627_3.peg

18. O-carbamoyl-L-serine ammonia-lyase (decarboxylating; pyruvate-forming) (OCSERAL)
   H2O + H+ + O-Carbamoyl-L-serine ⇌ CO2 + 2 Ammonium + Pyruvate  (cytosol)
   Genes: WP_000626399.1

19. Phosphoserine Transaminase (PSERT), EC 2.6.1.52
   3-phosphonatooxypyruvate(3-) + L-glutamate → 2-Oxoglutarate + O-Phospho-L-serine  (cytosol)
   Genes: 868158.3.1402_2.peg

20. Phosphoserine Phosphatase (L-Serine) (PSP_L), EC 3.1.3.3
   H2O + O-Phospho-L-serine → phosphate + L-serine  (cytosol)
   Genes: 868158.3.255_4.peg

Genes: 868158.3.4171_2.peg, 868158.3.271.peg, 868158.3.4711.peg, 868158.3.5005.peg, BB99_RS20095, BB99_RS20100, WP_000304427.1, WP_001419275.1, WP_014640535.1, BB99_RS15160, BB99_RS22425, BB99_RS20010, BB99_RS13965, BB99_RS03325, BB99_RS06970, BB99_RS06965, BB99_RS06960, BB99_RS08825, WP_001028618.1, BB99_RS21260, 868158.3.3230.peg, 868158.3.3739_5.peg, 868158.3.4427_4.peg, 868158.3.271_1.peg, 868158.3.4711_1.peg, 868158.3.272_6.peg, WP_000626399.1, 868158.3.1402_2.peg, 868158.3.255_4.peg, 868158.3.1363.peg, 868158.3.4426.peg, 868158.3.3875_2.peg, 868158.3.4627_3.peg, 868158.3.273.peg